Path2Models BMID000000141517: Sesquiterpenoid and triterpenoid biosynthesis
Organism: Francisella tularensis subsp. novicida (strain U112)
1 reaction.
The model assigns no subsystems; reactions are grouped by the KEGG pathway of their KEGG reaction, so a group may be only a fragment of its pathway. Arrows are two-way because the pipeline did not curate directions.

reaction | equation | compartment | EC | gene rule | PMID
2-trans,6-trans-farnesol:NADP+ 1-oxidoreductase | H(+) + (2E,6E)-farnesal + NADPH <-> (2E,6E)-farnesol + NADP(+) | intracellular | 1.1.1.216 | - | -